Nitrosococcus_oceani_ATCC_19707_SEED_model (yw595/SEED): genome-scale metabolic model of Nitrosococcus oceani ATCC 19707
File Seed323261.3.xml in the GitHub repository yw595/SEED.

The model has 1076 reactions, 1091 metabolites and 675 genes. Metabolites by compartment: cytosol 962, extracellular 129.

Subsystems (reactions, genes):
- Reactions with no subsystem: 525, 227
- Exchange and demand reactions: 65, 0
- Fatty Acid Biosynthesis FASII: 33, 14
- pyrimidine conversions: 21, 11
- Folate Biosynthesis: 19, 13
- Purine conversions: 16, 9
- Branched-Chain Amino Acid Biosynthesis: 15, 10
- Methionine Biosynthesis: 15, 13
- TCA Cycle: 15, 20
- KDO2-Lipid A biosynthesis: 12, 12
- Heme and Siroheme Biosynthesis: 12, 10
- NAD and NADP cofactor biosynthesis global: 11, 11
- De Novo Purine Biosynthesis: 11, 11
- Coenzyme A Biosynthesis: 10, 8
- Histidine Biosynthesis: 9, 11
- Arginine Biosynthesis: 9, 10
- Tryptophan synthesis: 9, 8
- Mevalonate Branch of Isoprenoid Biosynthesis: 9, 7
- Leucine Degradation and HMG-CoA Metabolism: 9, 9
- n-Phenylalkanoic acid degradation: 8, 5
- Isoleucine degradation: 8, 9
- Riboflavin, FMN and FAD metabolism: 8, 7
- Common Pathway For Synthesis of Aromatic Compounds (DAHP synthase to chorismate): 7, 9
- Ubiquinone Biosynthesis: 7, 12
- Lysine Biosynthesis DAP Pathway: 7, 8
- Methylcitrate cycle: 6, 6
- Inorganic Sulfur Assimilation: 6, 7
- Polyamine Metabolism: 6, 6
- Glycerol and Glycerol-3-phosphate Uptake and Utilization: 6, 5
- Formaldehyde assimilation: Ribulose monophosphate pathway: 6, 5
- Thiamin biosynthesis: 6, 5
- Pentose phosphate pathway: 5, 6
- Pyruvate metabolism II: acetyl-CoA, acetogenesis from pyruvate: 5, 10
- Glutamine, Glutamate, Aspartate and Asparagine Biosynthesis: 5, 10
- Glycolysis and Gluconeogenesis: 5, 6
- Pterin biosynthesis: 5, 3
- Valine degradation: 5, 5
- Proline Synthesis: 5, 5
- Phenylalanine and Tyrosine Branches from Chorismate: 5, 3
- Sialic Acid Metabolism: 4, 3
- dTDP-rhamnose synthesis: 4, 4
- Aromatic amino acid degradation: 4, 2
- Sucrose Metabolism: 4, 3
- Threonine and Homoserine Biosynthesis: 4, 4
- Pyridoxin (Vitamin B6) Biosynthesis: 4, 4
- Biotin biosynthesis: 4, 4
- LOS core oligosaccharide biosynthesis: 4, 3
- Methionine Salvage: 4, 3
- Coenzyme B12 biosynthesis: 3, 1
- Fermentations: Mixed acid: 3, 3
- Calvin-Benson cycle: 3, 4
- Pyruvate Alanine Serine Interconversions: 3, 3
- Trehalose Biosynthesis: 3, 3
- Isoprenoid Biosynthesis: 3, 2
- Serine Biosynthesis: 3, 5
- Pyruvate metabolism I: anaplerotic reactions, PEP: 3, 5
- Glycine cleavage system: 3, 6
- MLST: 3, 2
- Proline, 4-hydroxyproline uptake and utilization: 3, 1
- Macromolecule biosynthesis: 3, 107
- Inositol catabolism: 2, 2
- Acetyl-CoA fermentation to Butyrate: 2, 2
- Butanol Biosynthesis: 2, 3
- Alanine biosynthesis: 2, 2
- Carotenoids: 2, 1
- Arginine and Ornithine Degradation: 2, 2
- Mannose Metabolism: 2, 2
- Di-Inositol-Phosphate biosynthesis: 2, 3
- Methylglyoxal Metabolism: 2, 2
- Protection from Reactive Oxygen Species: 2, 2
- Glycerolipid and Glycerophospholipid Metabolism in Bacteria: 2, 3
- Serine-glyoxylate cycle: 2, 2
- Fermentations: Lactate: 2, 1
- Threonine degradation: 1, 1
- CMP-N-acetylneuraminate Biosynthesis: 1, 1
- Teichoic and lipoteichoic acids biosynthesis: 1, 1
- Methicillin resistance in Staphylococci: 1, 1
- D-ribose utilization: 1, 1
- Lysine degradation: 1, 1
- Colanic acid biosynthesis: 1, 1
- D-Tagatose and Galactitol Utilization: 1, 1
- Cobalamin synthesis: 1, 1
- One-carbon metabolism by tetrahydropterines: 1, 1
- Threonine anaerobic catabolism gene cluster: 1, 1
- N-linked Glycosylation in Bacteria: 1, 3
- Protein Acetylation and Deacetylation in Bacteria: 1, 1
- Phenylalanine synthesis: 1, 1
- Methanogenesis: 1, 1
- Choline and Betaine Uptake and Betaine Biosynthesis: 1, 1
- Sucrose utilization: 1, 1
- Hexitol degradation: 1, 1
- Menaquinone and Phylloquinone Biosynthesis: 1, 4
- Lipid A-Ara4N pathway ( Polymyxin resistance ): 1, 1
- tRNA processing: 1, 5
- Glu-tRNA(Gln) transamidation: 1, 1
- Glycolate, glyoxylate interconversions: 1, 1
- D-galactarate, D-glucarate and D-glycerate catabolism: 1, 1
- Acetoin, butanediol metabolism: 1, 1
- Entner-Doudoroff Pathway: 1, 1
- Terminal cytochrome C oxidases: 1, 8
- Glutathione synthesis: 1, 1
- Chorismate Synthesis: 1, 2
- tRNA modification Archaea Henri: 1, 2
- Propionyl-CoA to Succinyl-CoA Module: 1, 1
- Transport of Nickel and Cobalt: 1, 7

Biomass reaction Biomass: 34.7965 H2O + 40.1701 ATP + 0.00407098 NAD + 0.00407098 NADP + 0.00407098 CoA + 0.00407098 FAD + 0.00407098 Pyridoxal phosphate + 0.00407098 S-Adenosyl-L-methionine + 0.256013 L-Glutamate + 0.00407098 Heme + 0.00407098 Mn2+ + 0.595803 Glycine + 0.00407098 Zn2+ + 0.500058 L-Alanine + 0.209101 GTP + 0.333546 L-Lysine + 0.234679 L-Aspartate + 0.00407098 GSH + 0.00407098 Sulfate + 0.288275 L-Arginine + 0.129877 CTP + 0.256013 L-Glutamine + 0.209702 L-Serine + 0.00407098 TPP + 0.00407098 Cu2+ + 0.149341 L-Methionine + 0.140267 UTP + 0.00407098 Ca2+ + 0.0551573 L-Tryptophan + 0.180562 L-Phenylalanine + 0.134251 L-Tyrosine + 0.0889802 L-Cysteine + 0.00407098 Tetrahydrofolate + 0.00407098 Cl- + 0.438657 L-Leucine + 0.0116665 dATP + 0.00407098 Putrescine + 0.0926226 L-Histidine + 0.215426 L-Proline + 0.234679 L-Asparagine + 0.00407098 Co2+ + 0.411598 L-Valine + 0.246647 L-Threonine + 0.00407098 10-Formyltetrahydrofolate + 0.00407098 K+ + 0.00407098 Riboflavin + 0.0118272 dGTP + 0.00407098 Mg_Mg + 0.00407098 Spermidine + 0.282551 L-Isoleucine + 0.00407098 5-Methyltetrahydrofolate + 0.0118272 dCTP + 0.0116665 TTP + 0.00407098 Siroheme + 0.0290879 Bactoprenyl diphosphate + 0.00407098 Fe2+ + 0.00407098 fe3 + 0.00407098 ACP + 0.0290879 core oligosaccharide lipid A + 0.010648 phosphatidylethanolamine dioctadecanoyl + 0.010648 Phosphatidylglycerol dioctadecanoyl + 0.00407098 Ubiquinone-8 + 0.0290879 Peptidoglycan polymer (n subunits) + 0.010648 Diisoheptadecanoylphosphatidylethanolamine + 0.010648 Dianteisoheptadecanoylphosphatidylethanolamine + 0.010648 Diisoheptadecanoylphosphatidylglycerol + 0.010648 Dianteisoheptadecanoylphosphatidylglycerol + 0.010648 Stearoylcardiolipin (B. subtilis) + 0.010648 Isoheptadecanoylcardiolipin (B. subtilis) + 0.010648 Anteisoheptadecanoylcardiolipin (B. subtilis) + Protein biosynthesis + DNA replication + RNA transcription => 40 ADP + 39.9959 Phosphate + 0.602395 PPi + 40 H+ + Biomass + 0.00407098 apo-ACP + 0.0290879 Peptidoglycan polymer (n-1 subunits)